Organism: Saccharomyces cerevisiae S288C
Source: YMDB

Reactions of these enzymes among the pathway's metabolites
1. PA(14:1(11Z)/15:1(9Z)) + Hydrogen Ion + Cytidine triphosphate => Pyrophosphate + CDP-DG(14:1(11Z)/15:1(9Z)); enzyme: Phosphatidate cytidylyltransferase (CDS1), Phosphatidate cytidylyltransferase, mitochondrial (TAM41)
2. CDP-DG(14:1(11Z)/15:1(9Z)) + Glycerol 3-phosphate => PGP(16:0/16:0) + Hydrogen Ion + Cytidine monophosphate; enzyme: CDP-diacylglycerol--glycerol-3-phosphate 3-phosphatidyltransferase (PGS1)
3. PGP(16:0/16:0) + water => phosphate + PG(16:0/16:0); enzyme: Phosphatidylglycerophosphatase GEP4, mitochondrial (GEP4)
4. PG(16:0/16:0) + CDP-DG(16:0/27:1(9Z)) => Cytidine monophosphate + Hydrogen Ion + CL(14:1(11Z)/15:1(9Z)/16:0/27:1(9Z)); enzyme: Cardiolipin synthase (CRD1)
5. CL(14:1(11Z)/15:1(9Z)/16:0/27:1(9Z)) => 1-MLCL(0:0/16:0/16:0/16:0); enzyme: Cld1p (N1P9W4)
6. 2-MLCL(16:0/16:0/16:0/0:0) => CL(14:1(11Z)/15:1(9Z)/16:0/27:1(9Z)); enzyme: Taz1p (N1NWI7)

Proteins
Probable 1-acyl-sn-glycerol-3-phosphate acyltransferase (SLC1, YDL052C, P33333); Glycerol-3-phosphate O-acyltransferase 1 (GPT1, YBL011W, P32784); Glycerol-3-phosphate O-acyltransferase 2 (GPT2, YKR067W, P36148); Lysophospholipid acyltransferase (ALE1, YOR175C, Q08548); CDP-diacylglycerol--glycerol-3-phosphate 3-phosphatidyltransferase (PGS1, YCL004W, P25578); Phosphatidate cytidylyltransferase (CDS1, YBR029C, P38221); Cardiolipin synthase (CRD1, YDL142C, Q07560); Lipase 5 (TGL5, YOR081C, Q12043); Lipase 4 (TGL4, YKR089C, P36165); Phosphatidylglycerophosphatase GEP4, mitochondrial (GEP4, YHR100C, P38812); Taz1p (N1NWI7); Cld1p (N1P9W4); Mitochondrial distribution and morphology protein 35 (MDM35, YKL053C-A, O60200); Mitochondrial distribution and morphology protein 10 (MDM10, YAL010C, P18409); Maintenance of mitochondrial morphology protein 1 (MMM1, YLL006W, P41800); Mitochondrial distribution and morphology protein 34 (MDM34, YGL219C, P53083); Phosphatidate cytidylyltransferase, mitochondrial (TAM41, YGR046W, P53230); Protein UPS1, mitochondrial (UPS1, YLR193C, Q05776); Lysophosphatidic acid:oleoyl-CoA acyltransferase 1 (LOA1, YPR139C, Q06508); Mitochondrial distribution and morphology protein 12 (MDM12, YOL009C, Q92328)

Metabolites
Coenzyme A; Glycerol 3-phosphate; Pyrophosphate; LPA(16:0/0:0); Cytidine triphosphate; Palmityl-CoA; Dihydroxyacetone phosphate; Cytidine monophosphate; NADPH; NADP; hexadec-2-enoyl-CoA; palmitoyl-CoA; hydron; water; phosphate; PA(16:0/16:1(9Z)); CL(14:1(11Z)/15:1(9Z)/16:0/27:1(9Z)); 1-MLCL(0:0/16:0/16:0/16:0); 2-MLCL(16:0/16:0/16:0/0:0); CDP-DG(14:1(11Z)/15:1(9Z)); CDP-DG(16:0/27:1(9Z)); PA(14:1(11Z)/15:1(9Z)); PGP(16:0/16:0); PG(16:0/16:0); Glycerone phosphate

Pathway: Cardiolipin Biosynthesis CL(14:1(11Z)/15:1(9Z)/16:0/27:1(9Z)) (PW009929)